HOT1A3_Union_nogap_model_SEED_model (wosnat/HOT1A3-model): anhydromuropeptides recycling II
Organism: an organism or community that the file does not name
5 reactions and 11 genes.
The model file names no subsystems; reactions are grouped by the subsystem or pathway that their identifiers have in BiGG, VMH, KEGG or MetaCyc, so a group may be only a fragment of its pathway.

- H2O + GlcNAc-1,6-anhMurNAc-L-Ala-gamma-D-Glu-DAP-D-Ala <=> N-acetyl-beta-D-glucosamine(anhydrous)-N-acetylmuramate + L-Ala-gamma-D-Glu-DAP-D-Ala in the cytosol_0. murein hydrolase (EC 3.5.1.28), encoded by ACZ81_RS14670 or ACZ81_RS15335 or ACZ81_RS18315.
- H2O + N-acetyl-beta-D-glucosamine(anhydrous)-N-acetylmuramate => N-Acetyl-beta-D-glucosamine + (2R)-2-{[(1R,2S,3R,4R,5R)-4-acetamido-2-hydroxy-6,8-dioxabicyclo[3.2.1]oct-3-yl]oxy}propanoate in the cytosol_0. RXN0-5226 (EC 3.2.1.52), encoded by ACZ81_RS18565 or ACZ81_RS02405 or ACZ81_RS14495 or ACZ81_RS08140.
- H2O + ATP + (2R)-2-{[(1R,2S,3R,4R,5R)-4-acetamido-2-hydroxy-6,8-dioxabicyclo[3.2.1]oct-3-yl]oxy}propanoate <=> ADP + H+ + 2-acetamido-3-O-[(1R)-1-carboxylatoethyl]-2-deoxy-6-O-phosphonato-beta-D-glucopyranose in the cytosol_0. ATP 1 6 anhydro N acetylmuramate 6 phosphotransferase (EC 2.7.1.170), encoded by ACZ81_RS15415.
- ATP + UDP-MurNAc + L-Ala-D-Glu-meso-A2pm => ADP + Phosphate + H+ + UDP-N-acetylmuramoyl-L-alanyl-D-gamma-glutamyl-meso-2-6-diaminopimelate in the cytosol_0. RXN0-2361 (EC 6.3.2.-), encoded by ACZ81_RS16825 or ACZ81_RS00650.
- ATP + UDP-MurNAc + L-Ala-D-Glu-meso-A2pm <=> ADP + Phosphate + H+ + UDP-N-acetylmuramoyl-L-alanyl-D-gamma-glutamyl-meso-2-6-diaminopimelate in the cytosol_0. rxn41830_c0 (EC 6.3.2.45), encoded by ACZ81_RS00885.